One subsystem of Gut microbiome atlas model msp_0025, a genome-scale metabolic model of Akkermansia muciniphila (metagenomic species pangenome msp_0025): 12 reactions.
The model file names no subsystems; reactions are grouped by the subsystem or pathway that their identifiers have in BiGG, VMH, KEGG or MetaCyc, so a group may be only a fragment of its pathway.

reaction | equation | compartment | EC | gene rule | PMID
Pyridoxamine:oxygen oxidoreductase (deaminating) | H2O + O2 + PM → NH3 + H2O2 + Pyridoxal | cytosol | 1.4.3.5 | - | -
ATP:pyridoxal 5'-phosphotransferase | ATP + Pyridoxal → ADP + Pyridoxal phosphate | cytosol | 2.7.1.35 | - | -
Pyridoxine:NADP+ 4-oxidoreductase | NADPH + H+ + Pyridoxal → NADP + Pyridoxol | cytosol | 1.1.1.65 | - | -
Pyridoxine:oxygen oxidoreductase (deaminating) | O2 + Pyridoxol → H2O2 + Pyridoxal | cytosol | 1.1.3.12, 1.4.3.5 | - | -
ATP:pyridoxal 5'-phosphotransferase | ATP + Pyridoxol → ADP + Pyridoxine phosphate | cytosol | 2.7.1.35 | - | -
Pyridoxine 5-phosphate:oxygen oxidoreductase (deaminating) | O2 + Pyridoxine phosphate → Pyridoxal phosphate + H2O2 | cytosol | 1.4.3.5 | - | -
ATP:pyridoxal 5'-phosphotransferase | ATP + PM → ADP + Pyridoxamine phosphate | cytosol | 2.7.1.35 | - | -
Pyridoxamine-5'-phosphate:oxygen oxidoreductase (deaminating) | H2O + O2 + Pyridoxamine phosphate → NH3 + Pyridoxal phosphate + H2O2 | cytosol | 1.4.3.5 | - | -
O-Phospho-4-hydroxy-L-threonine:2-oxoglutarate aminotransferase | 2-Oxoglutarate + 4-(Phosphonooxy)-threonine ⇌ L-Glutamate + 2-Oxo-3-hydroxy-4-phosphobutanoate | cytosol | 2.6.1.52 | - | -
NAD-dependent threonine 4-phosphate dehydrogenase | NAD + 4-(Phosphonooxy)-threonine ⇌ NADH + H+ + 2-Amino-3-oxo-4-phosphonooxybutyrate | cytosol | 1.1.1.262 | - | -
rxn05116 | H+ + 2-Amino-3-oxo-4-phosphonooxybutyrate → CO2 + 3-Amino-2-oxopropyl phosphate | cytosol | - | - | -
pyridoxine 5'-phosphate synthase | 1-deoxy-D-xylulose5-phosphate + 3-Amino-2-oxopropyl phosphate → 2 H2O + Phosphate + 2 H+ + Pyridoxine phosphate | cytosol | 2.6.99.2 | - | -

Subsystem: Vitamin B6 metabolism